Vitamin B12 metabolism in Cutibacterium acnes HL030PA1
Subsystem of AGORA2 Cutibacterium acnes HL030PA1, a genome-scale metabolic model of Cutibacterium acnes HL030PA1, version 2.01. It holds 28 reactions and 29 genes.

1. Cobinamide adenyltransferase, EC 2.5.1.17
   ATP + Cobinamide + H+ <-> Adenosyl cobinamide + triphosphate(5-)  (cytosol)
   Genes: HMPREF9601_RS04675

2. Adenosyl cobinamide kinase, EC 2.7.1.156
   Adenosyl cobinamide + ATP -> Adenosyl cobinamide phosphate + ADP + H+  (cytosol)
   Genes: WP_002519768.1 or HMPREF9601_RS08545 or HMPREF9601_RS08555

3. Adenosyl cobinamide phosphate guanyltransferase, EC 2.7.1.156
   Adenosyl cobinamide phosphate + GTP + H+ -> Adenosine-GDP-cobinamide + Diphosphate  (cytosol)
   Genes: 765103.3.1421_35.peg

4. Adenosylcobalamin 5-phosphate synthase, EC 3.1.3.73
   Adenosine-GDP-cobinamide + N1-(alpha-D-ribosyl)-5,6-dimethylbenzimidazole -> Adenosylcobalamin + GMP + H+  (cytosol)
   Genes: 765103.3.1420_37.peg

5. Adenosyl cobinamide kinase (GTP), EC 2.7.1.156
   Adenosyl cobinamide + GTP -> Adenosyl cobinamide phosphate + GDP + H+  (cytosol)
   Genes: HMPREF9601_RS08555 or WP_002519768.1 or HMPREF9601_RS08545

6. precorrin-3B C17-methyltransferase, EC 2.1.1.131
   S-Adenosyl-L-methionine + cobalt-precorrin 3 -> S-Adenosyl-L-homocysteine + cobalt-precorrin 4  (cytosol)
   Genes: 765103.3.1441_9.peg

7. S adenosyl L methionine precorrin 1 C methyltransferase
   S-Adenosyl-L-methionine + Precorrin 1 <-> S-Adenosyl-L-homocysteine + dihydrosirohydrochlorin  (cytosol)
   Genes: HMPREF9601_RS04150 or HMPREF9601_RS04685 or HMPREF9601_RS04610

8. S adenosyl L methionine uroporphyrinogen III C methyltransferase
   S-Adenosyl-L-methionine + Uroporphyrinogen III <-> S-Adenosyl-L-homocysteine + H+ + Precorrin 1  (cytosol)
   Genes: HMPREF9601_RS04610 or HMPREF9601_RS04685 or HMPREF9601_RS04150

9. precorrin-2 C20-methyltransferase, EC 2.1.1.130
   S-Adenosyl-L-methionine + dihydrosirohydrochlorin -> S-Adenosyl-L-homocysteine + H+ + Precorrin 3 A  (cytosol)
   Genes: 765103.3.1443.peg

10. sirohydrochlorin dehydrogenase (NAD), EC 1.3.1.76, 2.1.1.107
   dihydrosirohydrochlorin + NAD+ -> H+ + NADH + sirohydrochlorin  (cytosol)
   Genes: 765103.3.1423_2.peg or 765103.3.1440_1.peg or 765103.3.1544_2.peg

11. sirohydrochlorin ferrochelatase, EC 2.1.1.107, 1.3.1.76, 4.99.1.4
   Fe2+ + sirohydrochlorin -> 3 H+ + Siroheme  (cytosol)

12. precorrin-6A reductase, EC 1.3.1.54
   cobalt-precorrin 6 + H+ + NADPH -> cobalt-dihydro-precorrin 6 + NADP+  (cytosol)
   Genes: 765103.3.1422_15.peg

13. precorrin-6Y C5,15-methyltransferase (decarboxylating), EC 2.1.1.132
   2 S-Adenosyl-L-methionine + cobalt-dihydro-precorrin 6 -> 2 S-Adenosyl-L-homocysteine + CO2 + cobalt-precorrin 8 + H+  (cytosol)
   Genes: 765103.3.1426_21.peg

14. precorrin-8X methylmutase, EC 5.4.1.2
   cobalt-precorrin 8 <-> Cobyrinate  (cytosol)
   Genes: 765103.3.1432_24.peg

15. Cob(II)yrinate a,c-diamide synthase (glutamine-hydrolysing), EC 6.3.1.-
   2 ATP + Cobyrinate + 2 L-glutamine + H2O -> 2 ADP + Cob(II)yrinate a,c diamide + 2 L-glutamate + H+ + Diphosphate  (cytosol)
   Genes: 765103.3.1424_27.peg

16. cob(II)yrinic acid a,c-diamide reductase, EC 1.16.8.1
   2 Cob(II)yrinate a,c diamide + NADH -> 2 Cob(I)yrinate a,c diamide + H+ + NAD+  (cytosol)
   Genes: HMPREF9601_RS00425

17. cob(I)yrinic acid a,c-diamide adenosyltransferase, EC 2.5.1.17
   ATP + Cob(I)yrinate a,c diamide + H+ -> Adenosyl cobyrinate diamide + triphosphate(5-)  (cytosol)
   Genes: 765103.3.1425_31.peg or 765103.3.2080_31.peg

18. adenosylcobyric acid synthase (glutamine-hydrolysing), EC 6.3.5.10
   Adenosyl cobyrinate diamide + 4 ATP + 4 L-glutamine + 4 H2O -> adenosyl-cobyric acid + 4 ADP + 4 L-glutamate + 4 H+ + 4 phosphate  (cytosol)
   Genes: 765103.3.1444.peg

19. adenosylcobinamide-phosphate synthase, EC 6.3.1.10
   adenosyl-cobyric acid + D-1-Aminopropan-2-ol O-phosphate + ATP -> Adenosyl cobinamide phosphate + ADP + H+ + phosphate  (cytosol)
   Genes: 765103.3.1445_33.peg

20. Oxygen Independent coproporphyrinogen-III oxidase, EC 1.3.99.22
   2 S-Adenosyl-L-methionine + Coproporphyrinogen III -> 2 CO2 + 2 5-Deoxyadenosine + 2 L-methionine + Protoporphyrinogen IX  (cytosol)

21. precorrin-3B C17-methyltransferase, EC 2.1.1.131
   S-Adenosyl-L-methionine + Precorrin 3B -> S-Adenosyl-L-homocysteine + 3 H+ + Precorrin 4  (cytosol)
   Genes: 765103.3.1441_9.peg

22. precorrin-4 C11-methyltransferase, EC 2.1.1.133
   S-Adenosyl-L-methionine + Precorrin 4 -> S-Adenosyl-L-homocysteine + H+ + Precorrin 5  (cytosol)
   Genes: 765103.3.1442.peg

23. Precorrin 5 <=> Precorrin 6X, EC 2.1.1.152
   S-Adenosyl-L-methionine + H2O + Precorrin 5 -> Acetate + S-Adenosyl-L-homocysteine + H+ + Precorrin 6A  (cytosol)
   Genes: 765103.3.13.peg

24. precorrin-6A reductase, EC 1.3.1.54
   H+ + NADPH + Precorrin 6A -> NADP+ + Precorrin 6B  (cytosol)
   Genes: 765103.3.1422_15.peg

25. precorrin-8X methylmutase, EC 5.4.1.2
   H+ + Precorrin 8 -> Hydrogenobyrinate  (cytosol)
   Genes: 765103.3.1432_24.peg

26. Hydrogenobyrinate  <=> Hydrogenobyrinate a,c diamide, EC 6.3.5.9, 6.3.5.11
   2 ATP + 2 L-glutamine + H2O + Hydrogenobyrinate -> 2 ADP + 2 L-glutamate + H+ + Hydrogenobyrinate a,c diamide + Diphosphate  (cytosol)
   Genes: 765103.3.1424_27.peg

27. cobaltochelatase, EC 6.6.1.2
   ATP + Co2+ + H2O + Hydrogenobyrinate a,c diamide -> ADP + Cob(II)yrinate a,c diamide + 3 H+ + phosphate  (cytosol)
   Genes: 765103.3.414_48_47.peg or 765103.3.414_48_47.peg or 765103.3.415_48.peg or 765103.3.918_48_47.peg or 765103.3.918_48_47.peg or 765103.3.919_48_47.peg or 765103.3.919_48_47.peg

28. alpha-ribazole 5-phosphate phosphatase, EC 3.1.3.-
   N1-(5-Phospho-alpha-D-ribosyl)-5,6-dimethylbenzimidazole + H2O -> phosphate + N1-(alpha-D-ribosyl)-5,6-dimethylbenzimidazole  (cytosol)

Genes: 765103.3.1421_35.peg, 765103.3.1445_33.peg, 765103.3.1444.peg, WP_002519768.1, HMPREF9601_RS08545, HMPREF9601_RS08555, 765103.3.1420_37.peg, HMPREF9601_RS04675, 765103.3.414_48_47.peg, 765103.3.415_48.peg, 765103.3.918_48_47.peg, 765103.3.919_48_47.peg, 765103.3.1441_9.peg, 765103.3.1426_21.peg, 765103.3.1422_15.peg, 765103.3.1432_24.peg, 765103.3.1425_31.peg, 765103.3.2080_31.peg, HMPREF9601_RS00425, 765103.3.1424_27.peg, HMPREF9601_RS04150, HMPREF9601_RS04685, HMPREF9601_RS04610, 765103.3.1442.peg, 765103.3.1443.peg, 765103.3.13.peg, 765103.3.1423_2.peg, 765103.3.1440_1.peg, 765103.3.1544_2.peg